SRR9206144.asm1 (Gibbons-Lab/2021_microbiome_course_data): Aromatic Compound degradation
Organism: an organism or community that the file does not name
6 reactions and 3 genes.
The model file names no subsystems; reactions are grouped by the subsystem or pathway that their identifiers have in BiGG, VMH, KEGG or MetaCyc, so a group may be only a fragment of its pathway.

reaction | equation | compartment | EC | gene rule | PMID
Benzoate CoA ligase | ATP + Benzoate + CoA + 4 H+ => AMP + Benzoyl-CoA + Diphosphate | cytosol | 6.2.1.25 | k141_91_47 | -
Benzoylsuccinyl-CoA thiolase | CoA + 4 H+ + O-Succinylbenzoyl-CoA <=> Benzoyl-CoA + Succinyl-CoA | cytosol | - | - | -
Succinyl:benzoate CoA transferase | Benzoate + 4 H+ + Succinyl-CoA <=> Benzoyl-CoA + Succinate | cytosol | - | k141_127_78 | -
Succinyl:4-hydroxybenzoate CoA transferase | 4-Hydroxybenzoate + Succinyl-CoA <=> 4 hydroxybenoyl CoA + Succinate | cytosol | - | k141_127_78 | -
4-hydroxybenzoate--coenzyme A ligase | 4-Hydroxybenzoate + ATP + CoA => 4 hydroxybenoyl CoA + AMP + Diphosphate | cytosol | 6.2.1.27 | k141_91_47 | -
2-[hydroxy(phenyl)methyl]-succinyl-CoA dehydrogenase | (Hydroxymethylphenyl)succinyl-CoA + NAD+ <=> H+ + NADH + O-Succinylbenzoyl-CoA | cytosol | - | k141_127_122 | -